Riboflavin metabolism in an organism or community that the file does not name
Subsystem of bacIII-FNE-F8_SEED_model (celawson87/reverseEcology), a genome-scale metabolic model of an organism or community that the file does not name. It holds 8 reactions and 5 genes.
The model file names no subsystems; reactions are grouped by the subsystem or pathway that their identifiers have in BiGG, VMH, KEGG or MetaCyc, so a group may be only a fragment of its pathway.

- 5-Amino-6--5-phosphoribitylaminouracil + NADP ⇌ H+ + 5-Amino-6--5-phosphoribosylaminouracil + NADPH in the cytosol_0. 5-amino-6-(5-phosphoribitylamino)uracil:NADP+ 1'-oxidoreductase (EC 1.1.1.193), encoded by bacIII-FNE-F8_CDS_6435.
- 3 H2O + GTP → 2,5-Diamino-6-(5'-phosphoribosylamino)-4-pyrimidineone + H+ + PPi + Formate in the cytosol_0. GTP 7,8-8,9-dihydrolase (pyrophosphate-forming) (EC 3.5.4.25), encoded by bacIII-FNE-F8_CDS_9117.
- 2,5-Diamino-6-(5'-phosphoribosylamino)-4-pyrimidineone + H+ + H2O → 5-Amino-6--5-phosphoribosylaminouracil + NH3 in the cytosol_0. 2,5-Diamino-6-hydroxy-4-(5-phosphoribosylamino)-pyrimidine (EC 3.5.4.26), encoded by bacIII-FNE-F8_CDS_6435 and bacIII-FNE-F8_CDS_6435.
- D-Ribulose5-phosphate → H+ + 3-4-dihydroxy-2-butanone4-phosphate + Formate in the cytosol_0. 3,4-Dihydroxy-2-butanone 4-phosphate synthase (EC 4.1.99.12), encoded by bacIII-FNE-F8_CDS_9117 and bacIII-FNE-F8_CDS_9117.
- 4--1-D-Ribitylamino-5-aminouracil + 3-4-dihydroxy-2-butanone4-phosphate ⇌ 6-7-Dimethyl-8--1-D-ribityllumazine + H+ + 2 H2O + Phosphate in the cytosol_0. 6,7-Dimethyl-8-(1-D-ribityl)lumazine:6,7-dimethyl-8-(1-D-ribityl) (EC 2.5.1.9), encoded by bacIII-FNE-F8_CDS_6088.
- 2 6-7-Dimethyl-8--1-D-ribityllumazine → 4--1-D-Ribitylamino-5-aminouracil + Riboflavin in the cytosol_0. 6,7-Dimethyl-8-(1-D-ribityl)lumazine:6,7-dimethyl-8-(1-D-ribityl) (EC 2.5.1.9), encoded by bacIII-FNE-F8_CDS_7894.
- ATP + Riboflavin ⇌ FMN + ADP in the cytosol_0. ATP:riboflavin 5'-phosphotransferase (EC 2.7.1.26), encoded by bacIII-FNE-F8_CDS_9795 and bacIII-FNE-F8_CDS_9795.
- ATP + FMN → FAD + PPi in the cytosol_0. ATP:FMN adenylyltransferase (EC 2.7.7.2), encoded by bacIII-FNE-F8_CDS_9795 and bacIII-FNE-F8_CDS_9795.

Genes: bacIII-FNE-F8_CDS_7894, bacIII-FNE-F8_CDS_6435, bacIII-FNE-F8_CDS_9795, bacIII-FNE-F8_CDS_9117, bacIII-FNE-F8_CDS_6088